Glycerophospholipid metabolism in Thermus thermophilus (strain HB8 / ATCC 27634 / DSM 579)
Subsystem of Path2Models BMID000000140498, a genome-scale metabolic model of Thermus thermophilus (strain HB8 / ATCC 27634 / DSM 579). It holds 11 reactions and 13 genes.
The model assigns no subsystems; reactions are grouped by the KEGG pathway of their KEGG reaction, so a group may be only a fragment of its pathway. Arrows are two-way because the pipeline did not curate directions.

reaction | equation | compartment | EC | gene rule | PMID
sn-Glycero-3-phosphoethanolamine glycerophosphohydrolase | H2O + sn-glycero-3-phosphoethanolamine zwitterion <-> H(+) + ethanolamine + sn-glycerol 3-phosphate(2-) | intracellular | 3.1.4.2, 3.1.4.46 | TTH_RS10715 | -
acyl-CoA:sn-glycerol-3-phosphate 1-O-acyltransferase | CoA + 1-acyl-sn-glycerol 3-phosphate <-> acyl-CoA + sn-glycerol 3-phosphate(2-) | intracellular | 2.3.1.15 | plsY or plsX or MetaCyc_GH8R_1788_MONOMER | -
acyl-CoA:1-acyl-sn-glycerol-3-phosphate 2-O-acyltransferase | a 1,2-diacylglycerol-3-phosphate + CoA <-> 1-acyl-sn-glycerol 3-phosphate + acyl-CoA | intracellular | 2.3.1.51 | TTH_RS06820 or MetaCyc_GH8R_1382_MONOMER | -
sn-Glycerol-3-phosphate:NAD+ 2-oxidoreductase | H(+) + NADH(2-) + glycerone phosphate <-> sn-glycerol 3-phosphate(2-) + NAD(+) | intracellular | 1.1.1.261, 1.1.1.8, 1.1.1.94 | TTH_RS08810 | -
sn-Glycerol-3-phosphate:NADP+ 2-oxidoreductase | H(+) + NADPH + glycerone phosphate <-> NADP(+) + sn-glycerol 3-phosphate(2-) | intracellular | 1.1.1.261, 1.1.1.94 | TTH_RS08810 or MetaCyc_GH8R_1781_MONOMER | -
sn-Glycerol-3-phosphate:(acceptor) 2-oxidoreductase | H(+) + sn-glycerol 3-phosphate(2-) + FAD <-> H(+) + FADH2 + glycerone phosphate | intracellular | 1.1.5.3, 1.1.99.5 | TTH_RS10725 | -
sn-Glycero-3-phosphocholine glycerophosphohydrolase | H2O + L-alpha-glycerophosphocholine <-> H(+) + sn-glycerol 3-phosphate(2-) + choline | intracellular | 3.1.4.2, 3.1.4.46 | TTH_RS10715 | -
CTP:phosphatidate cytidyltransferase | H(+) + diphosphate(3-) + a CDP-diacylglycerol <-> H(+) + a 1,2-diacylglycerol-3-phosphate + CTP(3-) | intracellular | 2.7.7.41 | TTH_RS04425 or MetaCyc_GH8R_889_MONOMER | -
ATP:1,2-diacylglycerol 3-phosphotransferase | H(+) + a 1,2-diacylglycerol-3-phosphate + ADP <-> ATP + 1,2-diacyl-sn-glycerol | intracellular | 2.7.1.107 | TTH_RS05315 or MetaCyc_GH8R_1076_MONOMER | -
1,2-diacyl-sn-glycerol 3-phosphate phosphohydrolase | 1,2-diacyl-sn-glycerol + phosphate <-> a 1,2-diacylglycerol-3-phosphate + H2O | intracellular | 3.1.3.4, 3.1.3.81 | TTH_RS05315 | -
CTP:1,2-diacyl-sn-glycerol 3-phosphotransferase | H(+) + a 1,2-diacylglycerol-3-phosphate + CDP <-> 1,2-diacyl-sn-glycerol + CTP(3-) | intracellular | 2.7.1.174 | TTH_RS05315 | -

Genes: TTH_RS06820, MetaCyc_GH8R_1382_MONOMER, plsY, plsX, MetaCyc_GH8R_1788_MONOMER, TTH_RS05315, MetaCyc_GH8R_1076_MONOMER, TTH_RS10715, TTH_RS08810, MetaCyc_GH8R_1781_MONOMER, TTH_RS10725, TTH_RS04425, MetaCyc_GH8R_889_MONOMER